One subsystem of AGORA2 Salmonella enterica subsp enterica serovar Agona str 51 E 09, a genome-scale metabolic model of Salmonella enterica subsp enterica serovar Agona str 51 E 09, version 2.01: 4 reactions and 6 genes.

1. 3alpha,7alpha,24-trihydroxy-5beta-cholestanoyl-CoA oxidoreductase (NAD)
   25(S)-trihydroxycoprostanoyl-CoA + NAD+ <-> 3a,7a-Dihydroxy-5b-24-oxocholestanoyl-CoA + H+ + NADH  (cytosol)
   Genes: SA51_RS25650 or SA51_RS10755

2. cholesterol ester acylhydrolase
   H2O + cholesterol ester <-> R total 2 position + cholesterol + H+  (cytosol)
   Genes: WP_000210991.1

3. 11-Deoxycorticosterone ketol-isomerase
   11-deoxycorticosterone <-> 20-Hydroxy-3-oxopregn-4-en-21-al  (cytosol)
   Genes: WP_000724126.1 or SA51_RS17855

4. Steryl-Sulfatase, EC 3.1.6.2
   3beta-hydroxyandrost-5-en-17-one 3-sulfate(1-) + H2O -> 3beta-hydroxyandrost-5-en-17-one + H+ + sulfate  (cytosol)
   Genes: SA51_RS08055

Genes: SA51_RS25650, SA51_RS10755, WP_000210991.1, WP_000724126.1, SA51_RS17855, SA51_RS08055

Subsystem: Steroid metabolism